Pathway: Carbon metabolism - Microbacterium sp. Nx66
KEGG pathway minx01200
Organism: Microbacterium sp. Nx66 (Prokaryotes > Bacteria > Actinomycetota > Microbacterium)
Derived from the reference map by orthology, which does not show that the pathway is active here.
Only part of this genome's gene assignments is listed here.
Class: Pathway map

Glycolysis (Embden-Meyerhof pathway), glucose => pyruvate (module M00001, complete in this genome)
1) alpha-D-Glucose => alpha-D-Glucose 6-phosphate. ATP + alpha-D-Glucose <=> ADP + alpha-D-Glucose 6-phosphate (R01786, EC 2.7.1.2). Catalysed by glucokinase: MICNX66_0118. Alternatively: Polyphosphate + alpha-D-Glucose <=> Polyphosphate + alpha-D-Glucose 6-phosphate (R02189, EC 2.7.1.63). Catalysed by polyphosphate glucokinase: ppgK (MICNX66_1855).
2) alpha-D-Glucose 6-phosphate <=> D-Fructose 6-phosphate (R13199, EC 5.3.1.9). Catalysed by glucose-6-phosphate isomerase, archaeal: pgiA (MICNX66_3107).
3) D-Fructose 6-phosphate => D-Fructose 1,6-bisphosphate. ATP + D-Fructose 6-phosphate <=> ADP + D-Fructose 1,6-bisphosphate (R00756, EC 2.7.1.11). Catalysed by ATP-dependent phosphofructokinase / diphosphate-dependent phosphofructokinase: pfp (MICNX66_1416).
4) D-Fructose 1,6-bisphosphate <=> Glycerone phosphate + D-Glyceraldehyde 3-phosphate. Reaction R01068.
5) Glycerone phosphate <=> D-Glyceraldehyde 3-phosphate. D-Glyceraldehyde 3-phosphate <=> Glycerone phosphate (R01015, EC 5.3.1.1). Catalysed by triosephosphate isomerase (TIM): tpiA (MICNX66_2048).
6) D-Glyceraldehyde 3-phosphate <=> 3-Phospho-D-glyceroyl phosphate. D-Glyceraldehyde 3-phosphate + Orthophosphate + NAD+ <=> 3-Phospho-D-glyceroyl phosphate + NADH + H+ (R01061, EC 1.2.1.12). Catalysed by glyceraldehyde 3-phosphate dehydrogenase (phosphorylating): gap (MICNX66_1045), gapA (MICNX66_2050), gapA (MICNX66_2536).
7) 3-Phospho-D-glyceroyl phosphate <=> 3-Phospho-D-glycerate. ATP + 3-Phospho-D-glycerate <=> ADP + 3-Phospho-D-glyceroyl phosphate (R01512, EC 2.7.2.3). Catalysed by phosphoglycerate kinase: pgk (MICNX66_2049).
8) 3-Phospho-D-glycerate <=> 2-Phospho-D-glycerate. 2-Phospho-D-glycerate <=> 3-Phospho-D-glycerate (R01518, EC 5.4.2.11). Catalysed by 2,3-bisphosphoglycerate-dependent phosphoglycerate mutase: gpmA (MICNX66_2483).
9) 2-Phospho-D-glycerate <=> Phosphoenolpyruvate. 2-Phospho-D-glycerate <=> Phosphoenolpyruvate + H2O (R00658, EC 4.2.1.11). Catalysed by enolase 1/2/3: eno (MICNX66_1079).
10) Phosphoenolpyruvate => Pyruvate. ATP + Pyruvate <=> ADP + Phosphoenolpyruvate (R00200, EC 2.7.1.40). Catalysed by pyruvate kinase: pyk (MICNX66_1719).

Pentose phosphate pathway, oxidative phase, glucose-6P => ribulose-5P (module M00006, complete in this genome)
1) beta-D-Glucose 6-phosphate => D-Glucono-1,5-lactone 6-phosphate. beta-D-Glucose 6-phosphate + NADP+ <=> D-Glucono-1,5-lactone 6-phosphate + NADPH + H+ (R02736, EC 1.1.1.363, 1.1.1.49). Catalysed by glucose-6-phosphate 1-dehydrogenase: zwf (MICNX66_1912). Alternatively: beta-D-Glucose 6-phosphate + NAD+ <=> D-Glucono-1,5-lactone 6-phosphate + NADH + H+ (R10907, EC 1.1.1.363). Catalysed by glucose-6-phosphate 1-dehydrogenase: zwf.
2) D-Glucono-1,5-lactone 6-phosphate => 6-Phospho-D-gluconate. D-Glucono-1,5-lactone 6-phosphate + H2O <=> 6-Phospho-D-gluconate (R02035, EC 3.1.1.31). Catalysed by 6-phosphogluconolactonase: pgl (MICNX66_1914).
3) 6-Phospho-D-gluconate => D-Ribulose 5-phosphate. 6-Phospho-D-gluconate + NADP+ <=> D-Ribulose 5-phosphate + CO2 + NADPH + H+ (R01528, EC 1.1.1.44). Catalysed by 6-phosphogluconate dehydrogenase: gndA (MICNX66_2319). Alternatively: 6-Phospho-D-gluconate + NAD+ <=> D-Ribulose 5-phosphate + CO2 + NADH + H+ (R10221, EC 1.1.1.343). Catalysed by 6-phosphogluconate dehydrogenase: gndA.

Citrate cycle, second carbon oxidation, 2-oxoglutarate => oxaloacetate (module M00011, complete in this genome)
1) 2-Oxoglutarate + Enzyme N6-(lipoyl)lysine => [Dihydrolipoyllysine-residue succinyltransferase] S-succinyldihydrolipoyllysine. 2-Oxoglutarate + Thiamin diphosphate <=> 3-Carboxy-1-hydroxypropyl-ThPP + CO2 (R00621, EC 1.2.4.2). Catalysed by multifunctional 2-oxoglutarate metabolism enzyme: kgd (MICNX66_1288). Then: 3-Carboxy-1-hydroxypropyl-ThPP + Enzyme N6-(lipoyl)lysine <=> [Dihydrolipoyllysine-residue succinyltransferase] S-succinyldihydrolipoyllysine + Thiamin diphosphate (R03316, EC 1.2.4.2). Catalysed by multifunctional 2-oxoglutarate metabolism enzyme: kgd. Alternatively: 2-Oxoglutarate + Enzyme N6-(lipoyl)lysine <=> [Dihydrolipoyllysine-residue succinyltransferase] S-succinyldihydrolipoyllysine + CO2 (R01700, EC 1.2.4.2). Catalysed by multifunctional 2-oxoglutarate metabolism enzyme: kgd.
2) [Dihydrolipoyllysine-residue succinyltransferase] S-succinyldihydrolipoyllysine => Succinyl-CoA + Enzyme N6-(dihydrolipoyl)lysine. Succinyl-CoA + Enzyme N6-(dihydrolipoyl)lysine <=> CoA + [Dihydrolipoyllysine-residue succinyltransferase] S-succinyldihydrolipoyllysine (R02570, EC 2.3.1.61). Catalysed by multifunctional 2-oxoglutarate metabolism enzyme: kgd.
3) Enzyme N6-(dihydrolipoyl)lysine => Enzyme N6-(lipoyl)lysine. Reaction R07618.
4) Succinyl-CoA <=> Succinate. ATP + Succinate + CoA <=> ADP + Orthophosphate + Succinyl-CoA (R00405, EC 6.2.1.5). Catalysed by succinyl-CoA synthetase alpha subunit: sucD (MICNX66_0931); succinyl-CoA synthetase beta subunit: sucC (MICNX66_0930).
5) Succinate <=> Fumarate. Quinone + Succinate <=> Hydroquinone + Fumarate (R02164, EC 1.3.5.1). Catalysed by succinate dehydrogenase flavoprotein subunit: tfrA (MICNX66_0675), sdhA (MICNX66_2307); succinate dehydrogenase iron-sulfur subunit: sdhB (MICNX66_2308).
6) Fumarate <=> (S)-Malate. (S)-Malate <=> Fumarate + H2O (R01082, EC 4.2.1.2). Catalysed by fumarate hydratase, class II: fumC (MICNX66_1102).
7) (S)-Malate <=> Oxaloacetate. (S)-Malate + NAD+ <=> Oxaloacetate + NADH + H+ (R00342, EC 1.1.1.37). Catalysed by malate dehydrogenase: mdh (MICNX66_0488).

Glyoxylate cycle (module M00012, complete in this genome)
1) Acetyl-CoA + Oxaloacetate <=> Citrate. Citrate + CoA <=> Acetyl-CoA + H2O + Oxaloacetate (R00351, EC 2.3.3.1, 2.3.3.5). Catalysed by citrate synthase: gltA (MICNX66_1169); 2-methylcitrate synthase: prpC (MICNX66_3082).
2) Citrate => cis-Aconitate. Reaction R01325.
3) cis-Aconitate => Isocitrate. Reaction R01900.
4) Isocitrate => Glyoxylate. Isocitrate <=> Succinate + Glyoxylate (R00479, EC 4.1.3.1). Catalysed by isocitrate/methylisocitrate lyase: aceA (MICNX66_2695).
5) Acetyl-CoA + Glyoxylate => (S)-Malate. Reaction R00472 or R00473 then R10612.
6) (S)-Malate <=> Oxaloacetate. Reaction R00342 (mdh), as in step 7 of module M00011.

Pentose phosphate pathway, non-oxidative phase, fructose-6P => ribose-5P (module M00007, complete in this genome)
1) D-Fructose 6-phosphate + D-Glyceraldehyde 3-phosphate <=> D-Erythrose 4-phosphate + D-Xylulose 5-phosphate (R01067, EC 2.2.1.1). Catalysed by transketolase: tkt (MICNX66_1909).
2) D-Erythrose 4-phosphate + D-Fructose 6-phosphate <=> Sedoheptulose 7-phosphate + D-Glyceraldehyde 3-phosphate. Reaction R08575.
3) Sedoheptulose 7-phosphate + D-Glyceraldehyde 3-phosphate <=> D-Ribose 5-phosphate + D-Xylulose 5-phosphate (R01641, EC 2.2.1.1). Catalysed by transketolase: tkt.
4) D-Xylulose 5-phosphate <=> D-Ribulose 5-phosphate. Reaction R01529.
5) D-Ribulose 5-phosphate <=> D-Ribose 5-phosphate. D-Ribose 5-phosphate <=> D-Ribulose 5-phosphate (R01056, EC 5.3.1.6). Catalysed by ribose 5-phosphate isomerase B: rpiB (MICNX66_1639).

Phosphate acetyltransferase-acetate kinase pathway, acetyl-CoA => acetate (module M00579, complete in this genome)
1) Acetyl-CoA <=> Acetyl phosphate. Acetyl-CoA + Orthophosphate <=> CoA + Acetyl phosphate (R00230, EC 2.3.1.8). Catalysed by phosphate acetyltransferase: pta (MICNX66_2621).
2) Acetyl phosphate <=> Acetate. ATP + Acetate <=> ADP + Acetyl phosphate (R00315, EC 2.7.2.1). Catalysed by acetate kinase: ackA (MICNX66_2620).

Further reactions
  Acetyl-CoA => Malonyl-CoA. ATP + Acetyl-CoA + HCO3- <=> ADP + Orthophosphate + Malonyl-CoA (R00742, EC 6.4.1.2). Catalysed by acetyl-CoA/propionyl-CoA/long-chain acyl-CoA carboxylase, biotin carboxylase, biotin carboxyl carrier protein: bccA (MICNX66_0378), bccA (MICNX66_2283).
  Propanoyl-CoA => (S)-Methylmalonyl-CoA. ATP + Propanoyl-CoA + HCO3- <=> ADP + Orthophosphate + (S)-Methylmalonyl-CoA (R01859, EC 6.4.1.3). Catalysed by acetyl-CoA/propionyl-CoA/long-chain acyl-CoA carboxylase, biotin carboxylase, biotin carboxyl carrier protein: bccA; propionyl-CoA/long-chain acyl-CoA carboxylase carboxyl transferase subunit: yqjD (MICNX66_2275).
  Acetoacetyl-CoA <=> Acetyl-CoA. 2 Acetyl-CoA <=> CoA + Acetoacetyl-CoA (R00238, EC 2.3.1.9). Catalysed by acetyl-CoA C-acetyltransferase: fadA (MICNX66_1492).
  Phosphoenolpyruvate => Oxaloacetate. Orthophosphate + Oxaloacetate <=> H2O + Phosphoenolpyruvate + CO2 (R00345, EC 4.1.1.31). Catalysed by phosphoenolpyruvate carboxylase: ppc (MICNX66_1066).
  D-Fructose 1,6-bisphosphate => D-Fructose 6-phosphate. D-Fructose 1,6-bisphosphate + H2O <=> D-Fructose 6-phosphate + Orthophosphate (R00762, EC 3.1.3.11). Catalysed by fructose-1,6-bisphosphatase II: glpX (MICNX66_1112).
  Pyruvate => Oxaloacetate. ATP + Pyruvate + HCO3- <=> ADP + Orthophosphate + Oxaloacetate (R00344, EC 6.4.1.1). Catalysed by pyruvate carboxylase: pyc (MICNX66_2129).
  2-Oxoglutarate <=> Isocitrate. Isocitrate + NADP+ <=> 2-Oxoglutarate + CO2 + NADPH + H+ (R00267, EC 1.1.1.42). Catalysed by isocitrate dehydrogenase: icd (MICNX66_0942).
  Hydrogen peroxide => Oxygen. 2 Hydrogen peroxide <=> Oxygen + 2 H2O (R00009, EC 1.11.1.6). Catalysed by catalase: katA (MICNX66_3377).
  Glycine => L-Serine. 5,10-Methylenetetrahydrofolate + Glycine + H2O <=> Tetrahydrofolate + L-Serine (R00945, EC 2.1.2.1). Catalysed by glycine hydroxymethyltransferase: glyA (MICNX66_0956).
  Glycine => Ammonia. Glycine + Tetrahydrofolate + NAD+ <=> 5,10-Methylenetetrahydrofolate + Ammonia + CO2 + NADH + H+ (R01221, EC 1.4.1.27). Catalysed by glycine cleavage system T protein (aminomethyltransferase): gcvT (MICNX66_1150); glycine cleavage system H protein: gcvH (MICNX66_1151).
  10-Formyltetrahydrofolate => 5,10-Methenyltetrahydrofolate. 5,10-Methenyltetrahydrofolate + H2O <=> 10-Formyltetrahydrofolate + H+ (R01655, EC 3.5.4.9). Catalysed by methylenetetrahydrofolate dehydrogenase (NADP+) / methenyltetrahydrofolate cyclohydrolase: folD (MICNX66_0957).
  5,10-Methenyltetrahydrofolate => 5,10-Methylenetetrahydrofolate. 5,10-Methylenetetrahydrofolate + NADP+ <=> 5,10-Methenyltetrahydrofolate + NADPH (R01220, EC 1.5.1.5). Catalysed by methylenetetrahydrofolate dehydrogenase (NADP+) / methenyltetrahydrofolate cyclohydrolase: folD.
  3-Oxopropanoate => Acetyl-CoA. 3-Oxopropanoate + CoA + NAD+ <=> Acetyl-CoA + CO2 + NADH + H+ (R00705, EC 1.2.1.18, 1.2.1.27). Catalysed by malonate-semialdehyde dehydrogenase (acetylating) / methylmalonate-semialdehyde dehydrogenase: bauC (MICNX66_2966), bauC (MICNX66_3079).
  3-Oxopropanoate => Acetyl-CoA. 3-Oxopropanoate + CoA + NADP+ <=> Acetyl-CoA + CO2 + NADPH + H+ (R00706, EC 1.2.1.18). Catalysed by malonate-semialdehyde dehydrogenase (acetylating) / methylmalonate-semialdehyde dehydrogenase: bauC.
  [Protein]-S8-aminomethyldihydrolipoyllysine + Tetrahydrofolate <=> Dihydrolipoylprotein + 5,10-Methylenetetrahydrofolate + Ammonia (R04125, EC 2.1.2.10). Catalysed by glycine cleavage system T protein (aminomethyltransferase): gcvT.
  3-Phosphonooxypyruvate => O-Phospho-L-serine. O-Phospho-L-serine + 2-Oxoglutarate <=> 3-Phosphonooxypyruvate + L-Glutamate (R04173, EC 2.6.1.52). Catalysed by phosphoserine aminotransferase: serC (MICNX66_2447).
  D-Ribose 5-phosphate <=> 5-Phospho-alpha-D-ribose 1-diphosphate. ATP + D-Ribose 5-phosphate <=> AMP + 5-Phospho-alpha-D-ribose 1-diphosphate (R01049, EC 2.7.6.1). Catalysed by ribose-phosphate pyrophosphokinase: prs (MICNX66_2328).
  2-Methylcitrate => (Z)-But-2-ene-1,2,3-tricarboxylate. 2-Methylcitrate <=> (Z)-But-2-ene-1,2,3-tricarboxylate + H2O (R04424, EC 4.2.1.79). Catalysed by 2-methylcitrate dehydratase: prpD (MICNX66_3084).
  Pyruvate => Acetyl-CoA. Pyruvate + CoA + NAD+ <=> Acetyl-CoA + CO2 + NADH + H+ (R00209, EC 1.2.1.104). Catalysed by pyruvate dehydrogenase E1 component: aceE (MICNX66_1864); pyruvate dehydrogenase E2 component (dihydrolipoyllysine-residue acetyltransferase): aceF (MICNX66_1835).
  2-Oxoglutarate => Succinyl-CoA. 2-Oxoglutarate + CoA + NAD+ <=> Succinyl-CoA + CO2 + NADH + H+ (R08549, EC 1.2.1.105). Catalysed by multifunctional 2-oxoglutarate metabolism enzyme: kgd.
  alpha-D-Glucose 6-phosphate <=> beta-D-Fructose 6-phosphate (R02740, EC 5.3.1.9). Catalysed by glucose-6-phosphate isomerase, archaeal: pgiA.
  L-Serine => Ammonia + Pyruvate. L-Serine <=> Pyruvate + Ammonia (R00220, EC 4.3.1.19). Catalysed by threonine dehydratase: tdcB (MICNX66_1093).
  D-Gluconic acid => 6-Phospho-D-gluconate. ATP + D-Gluconic acid <=> ADP + 6-Phospho-D-gluconate (R01737, EC 2.7.1.12). Catalysed by gluconokinase: idnK (MICNX66_2317).

Other genes on the map
  mmgF (MICNX66_3083): methylisocitrate lyase [K03417; EC 4.1.3.30]

Modules complete in this genome
  Citrate cycle, first carbon oxidation, oxaloacetate => 2-oxoglutarate (M00010)
  Citrate cycle, second carbon oxidation, 2-oxoglutarate => oxaloacetate (M00011)
  Glyoxylate cycle (M00012)
  Glycolysis, core module involving three-carbon compounds (M00002)
  PRPP biosynthesis, ribose-5P => PRPP (M00005)
  Pentose phosphate pathway, oxidative phase, glucose-6P => ribulose-5P (M00006)
  Glycolysis (Embden-Meyerhof pathway), glucose => pyruvate (M00001)
  Pentose phosphate pathway, non-oxidative phase, fructose-6P => ribose-5P (M00007)
  Phosphate acetyltransferase-acetate kinase pathway, acetyl-CoA => acetate (M00579)
  CAM (Crassulacean acid metabolism), dark (M00168)
  Methylcitrate cycle (M00982)
